2751_or_mb1_mdr_rdr_dp_mb2_lib_bz_fix (JorgeAEP/JorgeEspejel_MasterThesis): Glycerolipid metabolism
Organism: an organism or community that the file does not name
3 reactions and 8 genes.
The model file names no subsystems; reactions are grouped by the subsystem or pathway that their identifiers have in BiGG, VMH, KEGG or MetaCyc, so a group may be only a fragment of its pathway.

reaction | equation | compartment | EC | gene rule | PMID
ALCD19y: Alcohol dehydrogenase  glycerol  NADP | D-Glyceraldehyde + H+ + NADPH <-> Glycerol + NADP+ | cytosol | 1.1.1.2, 1.1.1.21, 1.1.1.372, 1.1.1.72 | MPMADM_01944 or MPMADM_02970 or MPMADM_04754 | -
DHAK: Dihydroxyacetone kinase | ATP + Dihydroxyacetone -> ADP + Dihydroxyacetone phosphate + H+ | cytosol | 2.7.1.29 | MPMADM_02927 or MPMADM_04001 | -
GLYALDDr: D-Glyceraldehyde dehydrogenase | D-Glyceraldehyde + H2O + NAD+ -> (R)-Glycerate + 2 H+ + NADH | cytosol | 1.2.1.3 | MPMADM_03619 or MPMADM_03733 or MPMADM_04219 | -